AGORA2 Escherichia coli KTE168: Taurine and hypotaurine metabolism
Organism: Escherichia coli KTE168
3 reactions and 7 genes.

- L-cysteate(1-) + H+ => CO2 + Taurine in the cytosol. 3-Sulfoalanine Carboxy-Lyase (EC 4.1.1.15, 4.1.1.29), encoded by WP_000978629.1 or WP_001295380.1.
- L-arginine + Taurine <=> Ornithine + Taurocyamine in the cytosol. L-arginine:taurine amidinotransferase, encoded by WKO_RS11185 or WKO_RS19095 or WKO_RS03310 or WKO_RS23455.
- H2O + Hypotaurine + NAD+ <=> H+ + NADH + Taurine in the cytosol. Hypotaurine:NAD+ Oxidoreductase, encoded by WP_000160795.1.

Genes: WP_000978629.1, WP_001295380.1, WKO_RS11185, WKO_RS19095, WKO_RS03310, WKO_RS23455, WP_000160795.1